NT5042 (franciscozorrilla/melanie_screen_GEMs): Reactions with no subsystem
Organism: an organism or community that the file does not name
16 reactions and 10 genes.

- Acetaldehyde + H+ + Nicotinamide adenine dinucleotide phosphate - reduced → Ethanol + Nicotinamide adenine dinucleotide phosphate in the cytosol. Alcohol dehydrogenase (ethanol, NADP) (EC 1.1.1.71), encoded by NC_014334_2_1999.
- Arsenate + Reduced thioredoxin → Arsenite + H2O + Oxidized thioredoxin in the cytosol. Arsenate reductase (thioredoxin) (EC 1.20.4.4), encoded by NC_014334_2_2527.
- L-Homocysteine + L-Serine → H2O + L Cystathionine in the cytosol. Cystathionine b synthase, no gene assigned.
- H2O + L Cystathionine → 2-Oxobutanoate + L-Cysteine + Ammonium in the cytosol. Cystathionine g lyase, encoded by NC_014334_2_486.
- 2 Reduced glutathione + S-Sulfo-L-cysteine ⇌ L-Cysteine + Oxidized glutathione + H+ + Sulfite in the cytosol. SCYSSL, no gene assigned.
- 0.000215957 10-Formyltetrahydrofolate + 0.497466 L-Alanine + 0.000215957 S-Adenosyl-L-methionine + 0.286451 L-Arginine + 0.233442 L-Asparagine + 0.233442 L-Aspartate + 52.4155 ATP + 0.00504062 Calcium + 0.00504062 Chloride + 0.000557809 Coenzyme A + 9.68419e-05 Co2+ + 0.129292 CTP + 0.000686609 Cu2+ + 0.0886878 L-Cysteine + 0.0253397 DATP + 0.0261638 DCTP + 0.0261638 DGTP + 0.0253397 DTTP + 0.000215957 Flavin adenine dinucleotide oxidized + 0.00650293 Fe2+ + 0.00756142 Fe3+ + 0.254849 L-Glutamine + 0.254849 L-Glutamate + 0.59329 Glycine + 0.208303 GTP + 47.0666 H2O + 0.0917461 L-Histidine + 0.281354 L-Isoleucine + 0.189029 Potassium + 0.436303 L-Leucine + 0.332324 L-Lysine + 0.148832 L-Methionine + 0.00840103 Magnesium + 0.000215957 5,10-Methylenetetrahydrofolate + 0.000669178 Mn2+ + 9.68419e-05 Menaquinol 8 + 0.00177318 Nicotinamide adenine dinucleotide + 0.000432883 Nicotinamide adenine dinucleotide phosphate + 0.179414 L-Phenylalanine + 0.214074 L-Proline + 0.000215957 Pyridoxal 5'-phosphate + 0.000215957 Riboflavin + 0.208977 L-Serine + 0.004201 Sulfate + 0.000215957 5,6,7,8-Tetrahydrofolate + 0.000215957 Thiamine diphosphate + 0.245675 L-Threonine + 0.0550478 L-Tryptophan + 0.133541 L-Tyrosine + 0.0968419 Undecaprenyl-diphospho-N-acetylmuramoyl-(N-acetylglucosamine)-L-ala-D-glu-meso-2,6-diaminopimeloyl-D-ala-D-ala + 0.139553 UTP + 0.409798 L-Valine + 0.000330231 Zinc → 52.2462 ADP + 52.2462 H+ + 52.242 Phosphate + 0.749462 Diphosphate in the cytosol. Biomass reaction, no gene assigned.
- H+ + Nicotinamide adenine dinucleotide phosphate - reduced + Flavodoxin (oxidized) - obsolete → Nicotinamide adenine dinucleotide phosphate + Flavodoxin (reduced) - obsolete in the cytosol. Flavodoxin reductase (NADPH) (EC 1.19.1.1, 1.19.1.), encoded by NC_014334_2_960.
- Glutaredoxin (oxidized) + 2 Reduced glutathione → Glutaredoxin (reduced) + Oxidized glutathione in the cytosol. Glutaredoxin reductase (EC 1.8.4.2), no gene assigned.
- Acetoacetyl-CoA + Acetyl-CoA + H2O → Coenzyme A + H+ + Hydroxymethylglutaryl CoA C27H39N7O20P3S in the cytosol. Hydroxymethylglutaryl CoA synthase (ir) (EC 2.3.3.10), encoded by NC_014334_2_1625.
- 2 H+ + 2 Nicotinamide adenine dinucleotide phosphate - reduced + Hydroxymethylglutaryl CoA C27H39N7O20P3S → Coenzyme A + 2 Nicotinamide adenine dinucleotide phosphate + R Mevalonate in the cytosol. Hydroxymethylglutaryl CoA reductase (ir) (EC 1.1.1.34), encoded by NC_014334_2_1626.
- 5-Formamido-1-(5-phospho-D-ribosyl)imidazole-4-carboxamide → H2O + IMP in the cytosol. IMP cyclohydrolase (EC 3.5.4.10), encoded by NC_014334_2_1589.
- Coenzyme A + Nicotinamide adenine dinucleotide + 2R 2 Methyl 3 oxopropanoate → CO2 + Nicotinamide adenine dinucleotide - reduced + Propanoyl-CoA in the cytosol. Methylmalonate semialdehyde dehydrogenase, encoded by NC_014334_2_241.
- Nicotinate D-ribonucleotide + Diphosphate ⇌ H+ + Nicotinate + 5-Phospho-alpha-D-ribose 1-diphosphate in the cytosol. Nicotinate phosphoribosyltransferase, encoded by NC_014334_2_1644.
- 16 ATP + 16 H2O + 4 Ferredoxin (reduced form 4:2) + Nitrogen → 16 ADP + 6 H+ + H2 + 2 Ammonium + 16 Phosphate + 4 Ferredoxin (oxidized form 4:2) in the cytosol. Nitrogenase, encoded by NC_014334_2_225.
- H2O + 2-Oxopent-4-enoate → 4-Hydroxy-2-oxopentanoate in the cytosol. OP4ENH3 (EC 4.2.1.80), no gene assigned.
- L-Glutamate + N-Succinyl-2-L-amino-6-oxoheptanedioate → 2-Oxoglutarate + N-Succinyl-LL-2,6-diaminoheptanedioate in the cytosol. Succinyldiaminopimelate transaminase (EC 2.6.1.17), no gene assigned.

Genes: NC_014334_2_1999, NC_014334_2_2527, NC_014334_2_486, NC_014334_2_960, NC_014334_2_1626, NC_014334_2_1625, NC_014334_2_1589, NC_014334_2_241, NC_014334_2_1644, NC_014334_2_225